De Novo Triacylglycerol Biosynthesis TG(22:1(13Z)/18:3(6Z,9Z,12Z)/22:5(7Z,10Z,13Z,16Z,19Z)) (SMP0023635, PW024510)

Organism: Homo sapiens
Category: Metabolite Pathway / Metabolic

Description
A triglyceride (TG, triacylglycerol, TAG, or triacylglyceride) is an ester derived from glycerol and three fatty acids. Triglycerides are the main constituents of body fat in humans and other animals, as well as vegetable fat. They are also present in the blood to enable the bidirectional transference of adipose fat and blood glucose from the liver, and are a major component of human skin oils. (Wikipedia) De novo biosynthesis of triglycerides is also known as the phosphatidic acid pathway, and it is mainly associated with the liver and adipose tissue. All membrane-localized enzymes are coloured dark green in the image. First, dihydroxyacetone phosphate (or glycerone phosphate) from glycolysis is used by the cytosolic enzyme glycerol-3-phosphate dehydrogenase [NAD(+)] to synthesize sn-glycerol 3-phosphate. Second, the mitochondrial outer membrane enzyme glycerol-3-phosphate acyltransferase esterifies an acyl-group to the sn-1 position of sn-glycerol 3-phosphate to form 1-acyl-sn-glycerol 3-phosphate (lysophosphatidic acid or LPA). The next three steps are localized to the endoplasmic reticulum membrane. The enzyme 1-acyl-sn-glycerol-3-phosphate acyltransferase converts LPA into phosphatidic acid (1,2-diacyl-sn-glycerol 3-phosphate) by esterifying an acyl-group to the sn-2 position of the glycerol backbone. Next, magnesium-dependent phosphatidate phosphatase catalyzes the conversion of phosphatidic acid into diacylglycerol. Last, the enzyme diacylglycerol O-acyltransferase synthesizes triacylglycerol from diacylglycerol and a fatty acyl-CoA.

Reactions and transport
1. NADH + Dihydroxyacetone phosphate + Hydrogen Ion => NAD + Glycerol 3-phosphate; catalyst: Glycerol-3-phosphate dehydrogenase [NAD(+)], cytoplasmic (GPD1)
2. Glycerol 3-phosphate + Erucoyl-CoA => Coenzyme A + LPA(22:1(13Z)/0:0); catalyst: Glycerol-3-phosphate acyltransferase 1, mitochondrial (GPAM)
3. LPA(22:1(13Z)/0:0) + gamma-Linolenoyl-CoA => Coenzyme A + PA(22:1(13Z)/18:3(6Z,9Z,12Z)); catalyst: 1-acyl-sn-glycerol-3-phosphate acyltransferase alpha (AGPAT1)
4. Water + PA(22:1(13Z)/18:3(6Z,9Z,12Z)) => DG(22:1(13Z)/18:3(6Z,9Z,12Z)/0:0) + Phosphate; catalyst: Phosphatidate phosphatase LPIN1 (LPIN1)
5. Clupanodonoyl-CoA + DG(22:1(13Z)/18:3(6Z,9Z,12Z)/0:0) => Coenzyme A + TG(22:1(13Z)/18:3(6Z,9Z,12Z)/22:5(7Z,10Z,13Z,16Z,19Z)); catalyst: Diacylglycerol O-acyltransferase 1 (DGAT1)

Linked pathways
Glycolysis via Dihydroxyacetone phosphate

Proteins
Glycerol-3-phosphate acyltransferase 1, mitochondrial (GPAM, Q9HCL2); Glycerol-3-phosphate dehydrogenase [NAD(+)], cytoplasmic (GPD1, P21695); 1-acyl-sn-glycerol-3-phosphate acyltransferase alpha (AGPAT1, Q99943); Diacylglycerol O-acyltransferase 1 (DGAT1, O75907); Phosphatidate phosphatase LPIN1 (LPIN1, Q14693)

Metabolites
Clupanodonoyl-CoA; Coenzyme A; DG(22:1(13Z)/18:3(6Z,9Z,12Z)/0:0); Dihydroxyacetone phosphate; Erucoyl-CoA; Glycerol 3-phosphate; Hydrogen Ion; LPA(22:1(13Z)/0:0); NAD; NADH; PA(22:1(13Z)/18:3(6Z,9Z,12Z)); Phosphate; TG(22:1(13Z)/18:3(6Z,9Z,12Z)/22:5(7Z,10Z,13Z,16Z,19Z)); Water; gamma-Linolenoyl-CoA

References
PMID 18238778, PMID 21873652, PMID 16214399, PMID 8944226, PMID 24549054, PMID 7772607, PMID 14702039, PMID 17974005